One subsystem of Ethanoligenens_0 (cgj-tang/MAMBO_MCMC_run), a genome-scale metabolic model of an organism or community that the file does not name: 3 reactions and 1 gene.
The model file names no subsystems; reactions are grouped by the subsystem or pathway that their identifiers have in BiGG, VMH, KEGG or MetaCyc, so a group may be only a fragment of its pathway.

reaction | equation | compartment | EC | gene rule | PMID
L-Leucine:2-oxoglutarate aminotransferase | 2-Oxoglutarate + L-Leucine <=> L-Glutamate + 4MOP | cytosol_0 | 2.6.1.42, 2.6.1.6, 2.6.1.67 | kb|g.2855.peg.2441 | -
L-Isoleucine:2-oxoglutarate aminotransferase | 2-Oxoglutarate + L-Isoleucine <=> L-Glutamate + 3MOP | cytosol_0 | 2.6.1.42 | kb|g.2855.peg.2441 | -
L-Valine:2-oxoglutarate aminotransferase | 2-Oxoglutarate + L-Valine <=> L-Glutamate + 3-Methyl-2-oxobutanoate | cytosol_0 | 2.6.1.42, 2.6.1.6 | kb|g.2855.peg.2441 | -

Subsystem: Valine, leucine and isoleucine degradation